Pathway: Cell cycle - Caulobacter - Agrobacterium pusense IRBG74
KEGG pathway rir04112
Organism: Agrobacterium pusense IRBG74 (Prokaryotes > Bacteria > Alphaproteobacteria > Agrobacterium)
Derived from the reference map by orthology, which does not show that the pathway is active here.
Only part of this genome's gene assignments is listed here.
Class: Cellular Processes > Cell growth and death

## Interactions and regulation (reference wiring, genes placed by orthology)
- BN877_I0968 [pleC]/BN877_I1998 [pleC] activates pleD by phosphorylation.
- BN877_I0968 [pleC]/BN877_I1998 [pleC] binds BN877_I0908 [divJ].
- BN877_I0908 [divJ] activates pleD by phosphorylation.
- dnaA induces expression of BN877_I1072 [dnaB].
- BN877_I1345 [cckA] activates BN877_I2516 [chpT] by phosphorylation.
- BN877_I2516 [chpT] activates ctrA by phosphorylation.
- ctrA induces expression of ftsQ, ftsZ2/ftsZ1, ftsA, ftsW, murG, BN877_I0772 [ccrM], BN877_I0219 [flp], pleD and BN877_I1109 [dgcB]/BN877_I1651 [dgcB].
- lon inhibits BN877_I0772 [ccrM].
- The complex of clpP1/clpP2 + clpX inhibits ctrA.

## Genes
- lon (BN877_I1242): ATP-dependent protease La [K01338; EC 3.4.21.53]
- clpP1 (BN877_I1240): ATP-dependent Clp protease proteolytic subunit (Endopeptidase Clp) [K01358; EC 3.4.21.92]
- clpP2 (BN877_I2353): ATP-dependent Clp protease proteolytic subunit 3 [K01358; EC 3.4.21.92]
- dnaA (BN877_I0325): chromosomal replication initiator protein [K02313]
- BN877_I1072: putative replicative DNA helicase, dnaB [K02314; EC 5.6.2.3]
- pleD (BN877_I1276): response regulator PleD (with diguanylate cyclase and response regulator receiver domains) [K02488; EC 2.7.7.65]
- murG (BN877_I2169): UDP-N-acetylglucosamine:N-acetylmuramyl-(pentapeptide) pyrophosphoryl-undecaprenol N-acetylglucosamine transferase [K02563; EC 2.4.1.227]
- BN877_I0219: Putative Flp/Fap pilin component (modular protein) [K02651]
- ftsZ2 (BN877_I2162): cell division protein FtsZ [K03531]
- ftsZ1 (BN877_II1768): cell division protein FtsZ [K03531]
- clpX (BN877_I1241): ATP-dependent Clp protease ATP-binding subunit ClpX [K03544]
- ftsW (BN877_I2170): essential cell division protein (stabilizes FtsZ ring) [K03588; EC 2.4.99.28]
- ftsQ (BN877_I2164): cell division protein FtsQ [K03589]
- ftsA (BN877_I2163): cell division protein FtsA [K03590]
- BN877_I0132: conserved protein of unknown function [K06985]
- BN877_I0968: Signal transduction histidine kinase [K07716; EC 2.7.13.3]
- BN877_I1998: putative sensor histidine kinase, putative membrane protein [K07716; EC 2.7.13.3]
- BN877_I0908: Putative sensor-like histidine kinase [K11357; EC 2.7.13.3]
- BN877_I1366: putative Zinc metalloprotease [K11749; EC 3.4.24.-]
- BN877_I0772: adenine DNA methyltransferase [K13581; EC 2.1.1.72]
- ctrA (BN877_I2512): two-component system, cell cycle response regulator CtrA [K13584]
- BN877_I1345: Sensory box histidine kinase/response regulator [K13587; EC 2.7.13.3]
- BN877_I2516: Conserved hypothetical protein; putative Signal transduction histidine kinase [K13588]
- BN877_I1109: Diguanylate cyclase (GGDEF) domain-containing protein [K13590; EC 2.7.7.65]
- BN877_I1651: Diguanylate cyclase (GGDEF) domain-containing protein [K13590; EC 2.7.7.65]
